S-Adenosyl-L-Methionine Biosynthesis (SMP0429162)

Organism: Afipia birgiae 34632
Category: Metabolite Pathway / Metabolic
Propagated by homology from SMP0000857

Summary
S-adenosyl-L-methionine biosynthesis(SAM) is synthesized in the cytosol of the cell from L-methionine and ATP. This reaction is catalyzed by methionine adenosyltransferase. L methione is taken up from the environment through a complex reaction coupled transport and then proceeds too synthesize the s adenosylmethionine through a adenosylmethionine synthase. S-adenosylmethionine then interacts with a hydrogen ion through an adenosylmethionine decarboxylase resulting in a carbon dioxide and a S-adenosyl 3-methioninamine. This compound interacts with a putrescine through a spermidine synthase resulting in a spermidine, a hydrogen ion and a S-methyl-5'-thioadenosine. The latter compound is degraded by interacting with a water molecule through a 5' methylthioadenosine nucleosidase resulting in an adenine and a S-methylthioribose which is then release into the environment